# Cardiolipin Biosynthesis CL(12:0/17:0/i-17:0/i-21:0) (PW267209)

Organism: Mus musculus
Category: Metabolic
Propagated by homology from PW192719

## Summary
Cardiolipin (CL) is an important component of the inner mitochondrial membrane where it constitutes about 20% of the total lipid composition. It is essential for the optimal function of numerous enzymes that are involved in mitochondrial energy metabolism (Wikipedia). Cardiolipin biosynthesis occurs mainly in the mitochondria, but there also exists an alternative synthesis route for CDP-diacylglycerol that takes place in the endoplasmic reticulum. This second route may supplement this pathway. All membrane-localized enzymes are coloured dark green in the image. First, dihydroxyacetone phosphate (or glycerone phosphate) from glycolysis is used by the cytosolic enzyme glycerol-3-phosphate dehydrogenase [NAD(+)] to synthesize sn-glycerol 3-phosphate. Second, the mitochondrial outer membrane enzyme glycerol-3-phosphate acyltransferase esterifies an acyl-group to the sn-1 position of sn-glycerol 3-phosphate to form 1-acyl-sn-glycerol 3-phosphate (lysophosphatidic acid or LPA). Third, the enzyme 1-acyl-sn-glycerol-3-phosphate acyltransferase converts LPA into phosphatidic acid (PA or 1,2-diacyl-sn-glycerol 3-phosphate) by esterifying an acyl-group to the sn-2 position of the glycerol backbone. PA is then transferred to the inner mitochondrial membrane to continue cardiolipin synthesis. Fourth, magnesium-dependent phosphatidate cytidylyltransferase catalyzes the conversion of PA into CDP-diacylglycerol. Fifth, CDP-diacylglycerol--glycerol-3-phosphate 3-phosphatidyltransferase synthesizes phosphatidylglycerophosphate (PGP). Sixth, phosphatidylglycerophosphatase and protein-tyrosine phosphatase dephosphorylates PGP to form phosphatidylglycerol (PG). Last, cardiolipin synthase catalyzes the synthesis of cardiolipin by transferring a phosphatidyl group from a second CDP-diacylglycerol to PG. It requires a divalent metal cation cofactor.

## Reactions among these elements
1. Dihydroxyacetone phosphate + NADH => Glycerol 3-phosphate + NAD; catalyst: Glycerol-3-phosphate dehydrogenase [NAD(+)], cytoplasmic (Gpd1)
2. Lauroyl-CoA + Glycerol 3-phosphate => Coenzyme A + LysoPA(12:0/0:0); catalyst: Glycerol-3-phosphate acyltransferase (Gpam), glycerol-3-phosphate acyltransferase

## Proteins
Glycerol-3-phosphate dehydrogenase [NAD(+)], cytoplasmic (Gpd1, P13707); Glycerol-3-phosphate dehydrogenase [NAD(+)], cytoplasmic (Gpd1, Q5DTS5); 1-Acyl-sn-glycerol-3-phosphate acyltransferase epsilon (Agpat5, Q9D1E8); 1-acyl-sn-glycerol-3-phosphate acyltransferase epsilon (Agpat5, Q8CGN6); Phosphatidate cytidylyltransferase 2 (Cds2, Q99L43); Phosphatidate cytidylyltransferase 2 (Cds2, Q6NSU1); CDP-diacylglycerol--glycerol-3-phosphate 3-phosphatidyltransferase, mitochondrial (Pgs1, Q8BHF7); CDP-diacylglycerol--glycerol-3-phosphate 3-phosphatidyltransferase, mitochondrial (Pgs1, Q8R4R7); Phosphatidylglycerophosphatase and protein-tyrosine phosphatase 1 (Ptpmt1, Q66GT5); Phosphatidylglycerophosphatase and protein-tyrosine phosphatase 1 (Ptpmt1, Q9D622); Glycerol-3-phosphate acyltransferase; Cardiolipin synthase

## Genes in the diagram
Gpam, Crls1

## Metabolites
CDP-DG(i-17:0/i-21:0); Coenzyme A; Cytidine monophosphate; Cytidine triphosphate; Dihydroxyacetone phosphate; Glycerol 3-phosphate; Heptadecanoyl-CoA; Hydrogen Ion; Lauroyl-CoA; LysoPA(12:0/0:0); NAD; NADH; PG(16:0/16:0); Phosphate; Pyrophosphate; Water